Reactions with no subsystem in Paenibacillus larvae subsp. larvae DSM 25430 (part 2 of 2)
Subsystem of KBase model GCF_000511405.1, a genome-scale metabolic model of Paenibacillus larvae subsp. larvae DSM 25430. It holds 245 reactions and 207 genes.

reaction | equation | compartment | EC | gene rule | PMID
4-methyl-3-oxo-hexanoyl-ACP:NADP+ oxidoreductase | NADPH + H+ + 4-methyl-3-oxo-hexanoyl-ACP ⇌ NADP + 4-methyl-3-hydroxy-hexanoyl-ACP | cytosol | 1.1.1.0 | ERIC2_RS08370 and ERIC2_RS09970 and ERIC2_RS14280 and ERIC2_RS04405 and ERIC2_RS10500 | -
4-methyl-3-hydroxy-hexanoyl-ACP hydro-lyase | 4-methyl-3-hydroxy-hexanoyl-ACP → H2O + 4-methyl-trans-hex-2-enoyl-ACP | cytosol | 4.2.1.0 | - | -
4-methyl-trans-hex-2-enoyl-ACP:NAD+ oxidoreductase (A-specific) | NADH + H+ + 4-methyl-trans-hex-2-enoyl-ACP → NAD + 4-methyl-hexanoyl-ACP | cytosol | 1.3.1.0 | ERIC2_RS03715 | -
4-methyl-hexanoyl-ACP:malonyl-[acyl-carrier-protein] C-acyltransferase (decarboxylating) | Malonyl-acyl-carrierprotein- + 4-methyl-hexanoyl-ACP → CO2 + ACP + 6-methyl-3-oxo-octanoyl-ACP | cytosol | 2.3.1.0 | ERIC2_RS10510 and ERIC2_RS13890 and ERIC2_RS10490 and ERIC2_RS04445 and ERIC2_RS02860 | -
6-methyl-3-oxo-octanoyl-ACP:NADP+ oxidoreductase | NADPH + H+ + 6-methyl-3-oxo-octanoyl-ACP ⇌ NADP + 6-methyl-3-hydroxy-octanoyl-ACP | cytosol | 1.1.1.0 | ERIC2_RS08370 and ERIC2_RS09970 and ERIC2_RS14280 and ERIC2_RS04405 and ERIC2_RS10500 | -
6-methyl-3-hydroxy-octanoyl-ACP hydro-lyase | 6-methyl-3-hydroxy-octanoyl-ACP → H2O + 6-methyl-trans-oct-2-enoyl-ACP | cytosol | 4.2.1.0 | - | -
6-methyl-trans-oct-2-enoyl-ACP:NAD+ oxidoreductase (A-specific) | NADH + H+ + 6-methyl-trans-oct-2-enoyl-ACP → NAD + 6-methyl-octanoyl-ACP | cytosol | 1.3.1.0 | ERIC2_RS03715 | -
6-methyl-octanoyl-ACP:malonyl-[acyl-carrier-protein] C-acyltransferase (decarboxylating) | Malonyl-acyl-carrierprotein- + 6-methyl-octanoyl-ACP → CO2 + ACP + 8-methyl-3-oxo-decanoyl-ACP | cytosol | 2.3.1.0 | ERIC2_RS10510 and ERIC2_RS13890 and ERIC2_RS10490 and ERIC2_RS04445 and ERIC2_RS02860 | -
8-methyl-3-oxo-decanoyl-ACP:NADP+ oxidoreductase | NADPH + H+ + 8-methyl-3-oxo-decanoyl-ACP ⇌ NADP + 8-methyl-3-hydroxy-decanoyl-ACP | cytosol | 1.1.1.0 | ERIC2_RS08370 and ERIC2_RS09970 and ERIC2_RS14280 and ERIC2_RS04405 and ERIC2_RS10500 | -
8-methyl-3-hydroxy-decanoyl-ACP hydro-lyase | 8-methyl-3-hydroxy-decanoyl-ACP → H2O + 8-methyl-trans-dec-2-enoyl-ACP | cytosol | 4.2.1.0 | - | -
8-methyl-trans-dec-2-enoyl-ACP:NAD+ oxidoreductase (A-specific) | NADH + H+ + 8-methyl-trans-dec-2-enoyl-ACP → NAD + 8-methyl-decanoyl-ACP | cytosol | 1.3.1.0 | ERIC2_RS03715 | -
8-methyl-decanoyl-ACP:malonyl-[acyl-carrier-protein] C-acyltransferase (decarboxylating) | Malonyl-acyl-carrierprotein- + 8-methyl-decanoyl-ACP → CO2 + ACP + 10-methyl-3-oxo-dodecanoyl-ACP | cytosol | 2.3.1.0 | ERIC2_RS10510 and ERIC2_RS13890 and ERIC2_RS10490 and ERIC2_RS04445 and ERIC2_RS02860 | -
10-methyl-3-oxo-dodecanoyl-ACP:NADP+ oxidoreductase | NADPH + H+ + 10-methyl-3-oxo-dodecanoyl-ACP ⇌ NADP + 10-methyl-3-hydroxy-dodecanoyl-ACP | cytosol | 1.1.1.0 | ERIC2_RS08370 and ERIC2_RS09970 and ERIC2_RS14280 and ERIC2_RS04405 and ERIC2_RS10500 | -
10-methyl-3-hydroxy-dodecanoyl-ACP hydro-lyase | 10-methyl-3-hydroxy-dodecanoyl-ACP → H2O + 10-methyl-trans-dodec-2-enoyl-ACP | cytosol | 4.2.1.0 | - | -
10-methyl-trans-dodec-2-enoyl-ACP:NAD+ oxidoreductase (A-specific) | NADH + H+ + 10-methyl-trans-dodec-2-enoyl-ACP → NAD + 10-methyl-dodecanoyl-ACP | cytosol | 1.3.1.0 | ERIC2_RS03715 | -
10-methyl-dodecanoyl-ACP:malonyl-[acyl-carrier-protein] C-acyltransferase (decarboxylating) | Malonyl-acyl-carrierprotein- + 10-methyl-dodecanoyl-ACP → CO2 + ACP + 12-methyl-3-oxo-tetra-decanoyl-ACP | cytosol | 2.3.1.0 | ERIC2_RS10510 and ERIC2_RS13890 and ERIC2_RS10490 and ERIC2_RS04445 and ERIC2_RS02860 | -
12-methyl-3-oxo-tetra-decanoyl-ACP:NADP+ oxidoreductase | NADPH + H+ + 12-methyl-3-oxo-tetra-decanoyl-ACP ⇌ NADP + 12-methyl-3-hydroxy-tetra-decanoyl-ACP | cytosol | 1.1.1.0 | ERIC2_RS08370 and ERIC2_RS09970 and ERIC2_RS14280 and ERIC2_RS04405 and ERIC2_RS10500 | -
12-methyl-3-hydroxy-tetra-decanoyl-ACP hydro-lyase | 12-methyl-3-hydroxy-tetra-decanoyl-ACP → H2O + 12-methyl-trans-tetra-dec-2-enoyl-ACP | cytosol | 4.2.1.0 | - | -
12-methyl-trans-tetra-dec-2-enoyl-ACP:NAD+ oxidoreductase (A-specific) | NADH + H+ + 12-methyl-trans-tetra-dec-2-enoyl-ACP → NAD + 12-methyl-tetra-decanoyl-ACP | cytosol | 1.3.1.0 | ERIC2_RS03715 | -
12-methyl-tetra-decanoyl-ACP:malonyl-[acyl-carrier-protein] C-acyltransferase (decarboxylating) | Malonyl-acyl-carrierprotein- + 12-methyl-tetra-decanoyl-ACP → CO2 + ACP + 14-methyl-3-oxo-hexa-decanoyl-ACP | cytosol | 2.3.1.0 | ERIC2_RS10510 and ERIC2_RS13890 and ERIC2_RS10490 and ERIC2_RS04445 and ERIC2_RS02860 | -
14-methyl-3-oxo-hexa-decanoyl-ACP:NADP+ oxidoreductase | NADPH + H+ + 14-methyl-3-oxo-hexa-decanoyl-ACP ⇌ NADP + 14-methyl-3-hydroxy-hexa-decanoyl-ACP | cytosol | 1.1.1.0 | ERIC2_RS08370 and ERIC2_RS09970 and ERIC2_RS14280 and ERIC2_RS04405 and ERIC2_RS10500 | -
14-methyl-3-hydroxy-hexa-decanoyl-ACP hydro-lyase | 14-methyl-3-hydroxy-hexa-decanoyl-ACP → H2O + 14-methyl-trans-hexa-dec-2-enoyl-ACP | cytosol | 4.2.1.0 | - | -
14-methyl-trans-hexa-dec-2-enoyl-ACP:NAD+ oxidoreductase (A-specific) | NADH + H+ + 14-methyl-trans-hexa-dec-2-enoyl-ACP → NAD + 14-methyl-hexa-decanoyl-ACP | cytosol | 1.3.1.0 | ERIC2_RS03715 | -
citrate hydroxymutase | Citrate ⇌ Isocitrate | cytosol | 4.2.1.3 | ERIC2_RS03690 | -
carbamate hydro-lyase | H2O + Cyanate → Carbamate | cytosol | 4.2.1.104 | ERIC2_RS08200 | -
DNA replication | → DNA replication | cytosol | - | ERIC2_RS10360 and ERIC2_RS18600 and ERIC2_RS00030 and ERIC2_RS12895 and ERIC2_RS01070 and ERIC2_RS16410 and ERIC2_RS00005 and ERIC2_RS10810 and ERIC2_RS06250 and ERIC2_RS01525 and ERIC2_RS06490 and ERIC2_RS10480 and ERIC2_RS01065 and ERIC2_RS14180 and ERIC2_RS10105 and ERIC2_RS12000 and ERIC2_RS06255 and ERIC2_RS00010 and ERIC2_RS12315 and ERIC2_RS06950 and ERIC2_RS00035 and ERIC2_RS18975 and ERIC2_RS19640 and ERIC2_RS06945 and ERIC2_RS19135 | -
rxn12008 | Isopentenyldiphosphate + all-trans-Heptaprenyl diphosphate → PPi + H+ + Farnesylfarnesylgeraniol | cytosol | 2.5.1.- | ERIC2_RS16475 | -
aminopeptidase | H2O + gly-asp-L ⇌ Glycine + L-Aspartate | cytosol | 3.4.13.18 | (ERIC2_RS18275 and ERIC2_RS05510) or ERIC2_RS15815 | -
Gly-Phe aminopeptidase | H2O + Gly-Phe ⇌ Glycine + L-Phenylalanine | cytosol | 3.4.11.2 | (ERIC2_RS18275 and ERIC2_RS05510) or ERIC2_RS15815 | -
aminopeptidase | H2O + L-alanylglycine ⇌ Glycine + L-Alanine | cytosol | 3.4.13.18 | (ERIC2_RS18275 and ERIC2_RS05510) or ERIC2_RS15815 | -
Gly-Try aminopeptidase | H2O + Gly-Tyr ⇌ Glycine + L-Tyrosine | cytosol | 3.4.11.2 | (ERIC2_RS18275 and ERIC2_RS05510) or ERIC2_RS15815 | -
aminopeptidase | H2O + Gly-Gln ⇌ Glycine + L-Glutamine | cytosol | 3.4.13.18 | (ERIC2_RS18275 and ERIC2_RS05510) or ERIC2_RS15815 | -
Gly-Cys aminopeptidase | H2O + Gly-Cys ⇌ Glycine + L-Cysteine | cytosol | 3.4.11.2 | (ERIC2_RS18275 and ERIC2_RS05510) or ERIC2_RS15815 | -
methionyl aminopeptidase | H2O + gly-glu-L ⇌ L-Glutamate + Glycine | cytosol | - | (ERIC2_RS18275 and ERIC2_RS05510) or ERIC2_RS15815 | -
10-Formyltetrahydrofolate:L-glutamate ligase (ADP-forming) | ATP + L-Glutamate + 10-Formyltetrahydrofolate → ADP + Phosphate + H+ + 10-Formyl-THF-L-glutamate | cytosol | 6.3.2.12, 6.3.2.17 | ERIC2_RS13590 | -
methionyl aminopeptidase | H2O + ala-L-glu-L ⇌ L-Glutamate + L-Alanine | cytosol | - | (ERIC2_RS18275 and ERIC2_RS05510) or ERIC2_RS15815 | -
4-Hydroxy-L-glutamate:2-oxoglutarate aminotransferase | 2-Oxoglutarate + 4-Hydroxy-L-glutamate ⇌ L-Glutamate + 4-Hydroxy-2-oxoglutarate | cytosol | 2.6.1.23 | ERIC2_RS17045 and ERIC2_RS14025 | -
methionyl aminopeptidase | H2O + ala-L-Thr-L ⇌ L-Alanine + L-Threonine | cytosol | - | (ERIC2_RS18275 and ERIC2_RS05510) or ERIC2_RS15815 | -
aminopeptidase | H2O + Ala-Gln ⇌ L-Alanine + L-Glutamine | cytosol | 3.4.13.18 | (ERIC2_RS18275 and ERIC2_RS05510) or ERIC2_RS15815 | -
aminopeptidase | H2O + ala-L-asp-L ⇌ L-Alanine + L-Aspartate | cytosol | 3.4.13.18 | (ERIC2_RS18275 and ERIC2_RS05510) or ERIC2_RS15815 | -
aminopeptidase | H2O + Ala-His ⇌ L-Alanine + L-Histidine | cytosol | 3.4.13.18 | (ERIC2_RS18275 and ERIC2_RS05510) or ERIC2_RS15815 | -
methionyl aminopeptidase | H2O + H+ + met-L-ala-L ⇌ L-Alanine + L-Methionine | cytosol | - | (ERIC2_RS18275 and ERIC2_RS05510) or ERIC2_RS15815 | -
aminopeptidase | H2O + Gly-Met ⇌ Glycine + L-Methionine | cytosol | 3.4.13.18 | (ERIC2_RS18275 and ERIC2_RS05510) or ERIC2_RS15815 | -
Gly-Leu aminopeptidase | H2O + Gly-Leu ⇌ Glycine + L-Leucine | cytosol | 3.4.11.2 | (ERIC2_RS18275 and ERIC2_RS05510) or ERIC2_RS15815 | -
methionyl aminopeptidase | H2O + gly-asn-L ⇌ Glycine + L-Asparagine | cytosol | - | (ERIC2_RS18275 and ERIC2_RS05510) or ERIC2_RS15815 | -
anteisopentadecanoyl-UDP-glucosyltransferase (monoglucosyl) | UDP-glucose + 1,2-Dianteisopentadecanoyl-sn-glycerol ⇌ UDP + Monoglucosyl-1,2 dianteisopentadecanoylglycerol | cytosol | - | ERIC2_RS17525 and ERIC2_RS09125 and ERIC2_RS20160 and ERIC2_RS00875 and ERIC2_RS01600 | -
anteisopentadecanoyl-UDP-glucosyltransferase (diglucosyl) | UDP-glucose + Monoglucosyl-1,2 dianteisopentadecanoylglycerol ⇌ UDP + Diglucosyl-1,2 dianteisopentadecanoylglycerol | cytosol | - | ERIC2_RS17525 and ERIC2_RS09125 and ERIC2_RS20160 and ERIC2_RS00875 and ERIC2_RS01600 | -
NAD kinase (dTTP) | NAD + TTP ⇌ NADP + H+ + dTDP | cytosol | 2.7.1.23 | ERIC2_RS14530 | -
palmitoyl-lipoteichoic acid synthesis (n=24), linked, N-acetylglucosamine substituted | 24 UDP-N-acetylglucosamine + Palmitoyllipoteichoic acid (n=24), linked, unsubstituted ⇌ 24 UDP + Palmitoyllipoteichoic acid (n=24), linked, N-acetyl-D-glucosamine | cytosol | 2.7.8.- | ERIC2_RS01145 and ERIC2_RS00420 | -
methionyl aminopeptidase | H2O + gly-pro-L → Glycine + L-Proline | cytosol | - | (ERIC2_RS18275 and ERIC2_RS05510) or ERIC2_RS15815 | -
(S)-2-methylbutanoyl-CoA:oxygen 2,3-oxidoreductase | O2 + 2 2-Methylbutyryl-CoA → 2 H2O + 2 Tiglyl-CoA | cytosol | 1.3.99.2 | ERIC2_RS07410 and ERIC2_RS08700 | -
FACOAL150(anteiso) | ATP + CoA + fa4 → PPi + AMP + fa4coa | cytosol | 6.2.1.3 | ERIC2_RS08630 and ERIC2_RS20135 and ERIC2_RS08930 and ERIC2_RS08935 and ERIC2_RS09465 and ERIC2_RS20150 and ERIC2_RS02365 and ERIC2_RS07415 and ERIC2_RS09460 | -
anteisopentadecanoyl-lipoteichoic acid synthesis (n=24), linked, N-acetylglucosamine substituted | 24 UDP-N-acetylglucosamine + Anteisopentadecanoyllipoteichoic acid (n=24), linked, unsubstituted ⇌ 24 UDP + Anteisopentadecanoyllipoteichoic acid (n=24), linked, N-acetyl-D-glucosamine | cytosol | 2.7.8.- | ERIC2_RS01145 and ERIC2_RS00420 | -
NCAIR synthetase and NCAIR mutase | ATP + H2CO3 + AIR → ADP + Phosphate + H+ + 5'-Phosphoribosyl-4-carboxy-5-aminoimidazole | cytosol | - | ERIC2_RS03925 and ERIC2_RS03920 | -
14-methyl-trans-pentadec-2-enoyl-ACP:NAD+ oxidoreductase (A-specific) | NADH + H+ + 14-methyl-trans-pentadec-2-enoyl-ACP → NAD + 14-methyl-pentadecanoyl-ACP | cytosol | 1.3.1.0 | ERIC2_RS03715 | -
Acetyl-CoA:carbon-dioxide ligase (ADP-forming) | Acetyl-CoA + Carboxybiotin-carboxyl-carrier protein → Malonyl-CoA + Holo-[carboxylase] | cytosol | 6.4.1.2 | ERIC2_RS16400 and ERIC2_RS16395 | -
10-methyl-trans-undec-2-enoyl-ACP:NAD+ oxidoreductase (A-specific) | NADH + H+ + 10-methyl-trans-undec-2-enoyl-ACP → NAD + 10-methyl-undecanoyl-ACP | cytosol | 1.3.1.0 | ERIC2_RS03715 | -
10-methyl-undecanoyl-ACP:malonyl-[acyl-carrier-protein] C-acyltransferase (decarboxylating) | Malonyl-acyl-carrierprotein- + 10-methyl-undecanoyl-ACP → CO2 + ACP + 12-methyl-3-oxo-tridecanoyl-ACP | cytosol | 2.3.1.0 | ERIC2_RS10510 and ERIC2_RS13890 and ERIC2_RS10490 and ERIC2_RS04445 and ERIC2_RS02860 | -
12-methyl-3-oxo-tridecanoyl-ACP:NADP+ oxidoreductase | NADPH + H+ + 12-methyl-3-oxo-tridecanoyl-ACP ⇌ NADP + 12-methyl-3-hydroxy-tridecanoyl-ACP | cytosol | 1.1.1.0 | ERIC2_RS08370 and ERIC2_RS09970 and ERIC2_RS14280 and ERIC2_RS04405 and ERIC2_RS10500 | -
6-methyl-trans-hept-2-enoyl-ACP:NAD+ oxidoreductase (A-specific) | NADH + H+ + 6-methyl-trans-hept-2-enoyl-ACP → NAD + 6-methyl-heptanoyl-ACP | cytosol | 1.3.1.0 | ERIC2_RS03715 | -
6-methyl-heptanoyl-ACP:malonyl-[acyl-carrier-protein] C-acyltransferase (decarboxylating) | Malonyl-acyl-carrierprotein- + 6-methyl-heptanoyl-ACP → CO2 + ACP + 8-methyl-3-oxo-nonanoyl-ACP | cytosol | 2.3.1.0 | ERIC2_RS10510 and ERIC2_RS13890 and ERIC2_RS10490 and ERIC2_RS04445 and ERIC2_RS02860 | -
8-methyl-3-oxo-nonanoyl-ACP:NADP+ oxidoreductase | NADPH + H+ + 8-methyl-3-oxo-nonanoyl-ACP ⇌ NADP + 8-methyl-3-hydroxy-nonanoyl-ACP | cytosol | 1.1.1.0 | ERIC2_RS08370 and ERIC2_RS09970 and ERIC2_RS14280 and ERIC2_RS04405 and ERIC2_RS10500 | -
guanylate kinase (GMP:dATP) | H+ + dATP + GMP ⇌ GDP + dADP | cytosol | - | ERIC2_RS10825 and ERIC2_RS02770 | -
RNA transcription | → RNA transcription | cytosol | - | ERIC2_RS06705 and ERIC2_RS08500 and ERIC2_RS18245 and ERIC2_RS00805 and ERIC2_RS18420 and ERIC2_RS18415 and ERIC2_RS11995 and ERIC2_RS19740 and ERIC2_RS00810 and ERIC2_RS10445 and ERIC2_RS10095 and ERIC2_RS10485 | -
isotetradecanoyl-UDP-glucosyltransferase (monoglucosyl) | UDP-glucose + 1,2-Diisotetradecanoyl-sn-glycerol ⇌ UDP + Monoglucosyl-1,2 diisotetradecanoylglycerol | cytosol | - | ERIC2_RS17525 and ERIC2_RS09125 and ERIC2_RS20160 and ERIC2_RS00875 and ERIC2_RS01600 | -
isotetradecanoyl-UDP-glucosyltransferase (diglucosyl) | UDP-glucose + Monoglucosyl-1,2 diisotetradecanoylglycerol ⇌ UDP + Diglucosyl-1,2 diisotetradecanoylglycerol | cytosol | - | ERIC2_RS17525 and ERIC2_RS09125 and ERIC2_RS20160 and ERIC2_RS00875 and ERIC2_RS01600 | -
Ferrocytochrome-c:oxygen oxidoreductase | O2 + 4 H+ + 4 Cytochrome c2+ ⇌ 2 H2O + 4 Cytochrome c3+ | cytosol | 1.7.2.1, 1.9.3.1 | ERIC2_RS02775 or ERIC2_RS02785 | -
aldehyde dehydrogenase (aminoacetaldehyde, NAD) | H2O + NAD + Aminoacetaldehyde → NADH + Glycine + 2 H+ | cytosol | - | ERIC2_RS04745 and ERIC2_RS09790 | -
aminopeptidase | H2O + Ala-Leu → L-Alanine + L-Leucine | cytosol | 3.4.13.18 | (ERIC2_RS18275 and ERIC2_RS05510) or ERIC2_RS15815 | -
FACOAL170(anteiso) | ATP + CoA + fa12 → PPi + AMP + fa12coa | cytosol | 6.2.1.3 | ERIC2_RS08630 and ERIC2_RS20135 and ERIC2_RS08930 and ERIC2_RS08935 and ERIC2_RS09465 and ERIC2_RS20150 and ERIC2_RS02365 and ERIC2_RS07415 and ERIC2_RS09460 | -
Protein biosynthesis | → Protein biosynthesis | cytosol | - | ERIC2_RS10800 and ERIC2_RS18335 and ERIC2_RS18320 and ERIC2_RS18405 and ERIC2_RS17505 and ERIC2_RS12065 and ERIC2_RS14485 and ERIC2_RS14910 and ERIC2_RS18435 and ERIC2_RS18340 and ERIC2_RS18330 and ERIC2_RS18295 and ERIC2_RS02585 and ERIC2_RS10440 and ERIC2_RS18365 and ERIC2_RS13310 and ERIC2_RS13495 and ERIC2_RS15880 and ERIC2_RS18240 and ERIC2_RS16830 and ERIC2_RS18400 and ERIC2_RS18380 and ERIC2_RS18460 and ERIC2_RS00765 and ERIC2_RS18290 and ERIC2_RS18440 and ERIC2_RS18310 and ERIC2_RS13595 and ERIC2_RS13260 and ERIC2_RS13315 and ERIC2_RS13505 and ERIC2_RS18650 and ERIC2_RS10150 and ERIC2_RS18360 and ERIC2_RS10955 and ERIC2_RS18225 and ERIC2_RS10760 and ERIC2_RS17500 and ERIC2_RS10055 and ERIC2_RS14900 and ERIC2_RS00080 and ERIC2_RS18325 and ERIC2_RS17110 and ERIC2_RS18255 and ERIC2_RS12310 and ERIC2_RS18930 and ERIC2_RS17115 and ERIC2_RS18495 and ERIC2_RS18375 and ERIC2_RS18315 and ERIC2_RS10525 and ERIC2_RS07860 and ERIC2_RS18385 and ERIC2_RS18300 and ERIC2_RS19635 and ERIC2_RS18260 and ERIC2_RS19645 and ERIC2_RS20205 and ERIC2_RS18250 and ERIC2_RS19745 and ERIC2_RS18305 and ERIC2_RS18835 and ERIC2_RS01900 and ERIC2_RS18485 and ERIC2_RS20210 and ERIC2_RS18610 and ERIC2_RS14905 and ERIC2_RS18370 and ERIC2_RS18430 and ERIC2_RS18350 and ERIC2_RS18355 and ERIC2_RS18230 and ERIC2_RS06785 and ERIC2_RS04925 and ERIC2_RS10460 and ERIC2_RS11680 and ERIC2_RS18345 | -
stearoyl-UDP-glucosyltransferase (monoglucosyl) | UDP-glucose + 1,2-Diacyl-sn-glycerol dioctadecanoyl ⇌ UDP + Monoglucosyl-1,2 distearoylglycerol | cytosol | - | ERIC2_RS17525 and ERIC2_RS09125 and ERIC2_RS20160 and ERIC2_RS00875 and ERIC2_RS01600 | -
stearoyl-UDP-glucosyltransferase (diglucosyl) | UDP-glucose + Monoglucosyl-1,2 distearoylglycerol ⇌ UDP + Diglucosyl-1,2 distearoylglycerol | cytosol | - | ERIC2_RS17525 and ERIC2_RS09125 and ERIC2_RS20160 and ERIC2_RS00875 and ERIC2_RS01600 | -
stearoyl-lipoteichoic acid synthesis (n=24), linked, unsubstituted | 24 CDPglycerol + Diglucosyl-1,2 distearoylglycerol → 24 CMP + 24 H+ + Stearoyllipoteichoic acid (n=24), linked, unsubstituted | cytosol | 2.7.8.12 | - | -
stearoyl-lipoteichoic acid synthesis (n=24), linked, N-acetylglucosamine substituted | 24 UDP-N-acetylglucosamine + Stearoyllipoteichoic acid (n=24), linked, unsubstituted ⇌ 24 UDP + Stearoyllipoteichoic acid (n=24), linked, N-acetyl-D-glucosamine | cytosol | 2.7.8.- | ERIC2_RS01145 and ERIC2_RS00420 | -
stearoyl-lipoteichoic acid synthesis (n=24), linked, glucose substituted | 24 UDP-glucose + Stearoyllipoteichoic acid (n=24), linked, unsubstituted → 24 UDP + Stearoyllipoteichoic acid (n=24), linked, glucose substituted | cytosol | 2.4.1.52 | - | -
stearoyl-lipoteichoic acid synthesis (n=24), unlinked, D-alanine substituted | 24 ATP + 24 D-Alanine + Stearoyllipoteichoic acid (n=24), linked, unsubstituted → 24 PPi + 24 AMP + 48 H+ + Stearoyllipoteichoic acid (n=24), linked, D-alanine substituted | cytosol | - | - | -
ATP:D-fructose 6-phosphotransferase | ATP + D-Fructose ⇌ ADP + H+ + D-fructose-6-phosphate | cytosol | 2.7.1.1, 2.7.1.4 | ERIC2_RS15975 | -
D-mannose-6-phosphate aldose-ketose-isomerase | D-mannose-6-phosphate ⇌ D-fructose-6-phosphate | cytosol | 5.3.1.8 | ERIC2_RS17550 | -
D-glucose-6-phosphate aldose-ketose-isomerase | D-glucose-6-phosphate ⇌ D-fructose-6-phosphate | cytosol | 5.3.1.9 | ERIC2_RS17745 | -
2-Acetolactate methylmutase | ALCTT ⇌ 2-Oxo-3-hydroxyisovalerate | cytosol | 5.4.99.3 | ERIC2_RS17485 | -
3-Oxooctodecanoyl-ACP:malonyl-[acyl-carrier-protein] C-acyltransferase (decarboxylating) | hexadecanoyl-acp + Malonyl-acyl-carrierprotein- → CO2 + ACP + 3-Oxooctodecanoyl-ACP | cytosol | 2.3.1.0 | ERIC2_RS10510 and ERIC2_RS13890 and ERIC2_RS10490 and ERIC2_RS04445 and ERIC2_RS02860 | -
3-Hydroxyoctodecanoyl-ACP:NADP+ oxidoreductase | NADPH + H+ + 3-Oxooctodecanoyl-ACP ⇌ NADP + 3-Hydroxyoctodecanoyl-ACP | cytosol | 1.1.1.0 | ERIC2_RS08370 and ERIC2_RS09970 and ERIC2_RS14280 and ERIC2_RS04405 and ERIC2_RS10500 | -
isopentadecanoyl-lipoteichoic acid synthesis (n=24), linked, N-acetylglucosamine substituted | 24 UDP-N-acetylglucosamine + Isopentadecanoyllipoteichoic acid (n=24), linked, unsubstituted ⇌ 24 UDP + Isopentadecanoyllipoteichoic acid (n=24), linked, N-acetyl-D-glucosamine | cytosol | 2.7.8.- | ERIC2_RS01145 and ERIC2_RS00420 | -
rxn04132 | H2O + 5-Hydroxyisourate → CO2 + H+ + (R)-Allantoin | cytosol | - | - | -
ATP:5-dehydro-2-deoxy-D-gluconate 6-phosphotransferase | ATP + DKH ⇌ ADP + H+ + DKHP | cytosol | - | ERIC2_RS03880 and ERIC2_RS03870 | -
FACOAL140(ISO) | ATP + CoA + fa1 → PPi + AMP + fa1coa | cytosol | 6.2.1.3 | ERIC2_RS08630 and ERIC2_RS20135 and ERIC2_RS08930 and ERIC2_RS08935 and ERIC2_RS09465 and ERIC2_RS20150 and ERIC2_RS02365 and ERIC2_RS07415 and ERIC2_RS09460 | -
4-methyl-trans-pent-2-enoyl-ACP:NAD+ oxidoreductase (A-specific) | NADH + H+ + 4-methyl-trans-pent-2-enoyl-ACP → NAD + 4-methyl-pentanoyl-ACP | cytosol | 1.3.1.0 | ERIC2_RS03715 | -
4-methyl-pentanoyl-ACP:malonyl-[acyl-carrier-protein] C-acyltransferase (decarboxylating) | Malonyl-acyl-carrierprotein- + 4-methyl-pentanoyl-ACP → CO2 + ACP + 6-methyl-3-oxo-heptanoyl-ACP | cytosol | 2.3.1.0 | ERIC2_RS10510 and ERIC2_RS13890 and ERIC2_RS10490 and ERIC2_RS04445 and ERIC2_RS02860 | -
6-methyl-3-oxo-heptanoyl-ACP:NADP+ oxidoreductase | NADPH + H+ + 6-methyl-3-oxo-heptanoyl-ACP ⇌ NADP + 6-methyl-3-hydroxy-heptanoyl-ACP | cytosol | 1.1.1.0 | ERIC2_RS08370 and ERIC2_RS09970 and ERIC2_RS14280 and ERIC2_RS04405 and ERIC2_RS10500 | -
12-methyl-trans-tridec-2-enoyl-ACP:NAD+ oxidoreductase (A-specific) | NADH + H+ + 12-methyl-trans-tridec-2-enoyl-ACP → NAD + 12-methyl-tridecanoyl-ACP | cytosol | 1.3.1.0 | ERIC2_RS03715 | -
12-methyl-tridecanoyl-ACP:malonyl-[acyl-carrier-protein] C-acyltransferase (decarboxylating) | Malonyl-acyl-carrierprotein- + 12-methyl-tridecanoyl-ACP → CO2 + ACP + 14-methyl-3-oxo-pentadecanoyl-ACP | cytosol | 2.3.1.0 | ERIC2_RS10510 and ERIC2_RS13890 and ERIC2_RS10490 and ERIC2_RS04445 and ERIC2_RS02860 | -
14-methyl-3-oxo-pentadecanoyl-ACP:NADP+ oxidoreductase | NADPH + H+ + 14-methyl-3-oxo-pentadecanoyl-ACP ⇌ NADP + 14-methyl-3-hydroxy-pentadecanoyl-ACP | cytosol | 1.1.1.0 | ERIC2_RS08370 and ERIC2_RS09970 and ERIC2_RS14280 and ERIC2_RS04405 and ERIC2_RS10500 | -
glycerol-3-phosphate: acyl-coa acyltransferase (16:0) | H+ + Glycerol-3-phosphate + Palmitoyl-CoA → CoA + 1-hexadecanoyl-sn-glycerol 3-phosphate | cytosol | 2.3.1.15 | ERIC2_RS10515 and ERIC2_RS06440 | -
palmitoyl-1-acylglycerol-3-phosphate O-acyltransferase | Palmitoyl-CoA + 1-hexadecanoyl-sn-glycerol 3-phosphate → CoA + 1,2-dihexadecanoyl-sn-glycerol 3-phosphate | cytosol | 2.3.1.51 | ERIC2_RS06405 | -
FACOAL170(ISO) | ATP + CoA + fa11 → PPi + AMP + fa11coa | cytosol | 6.2.1.3 | ERIC2_RS08630 and ERIC2_RS20135 and ERIC2_RS08930 and ERIC2_RS08935 and ERIC2_RS09465 and ERIC2_RS20150 and ERIC2_RS02365 and ERIC2_RS07415 and ERIC2_RS09460 | -
isohexadecanoyl-UDP-glucosyltransferase (monoglucosyl) | UDP-glucose + 1,2-Diisohexadecanoyl-sn-glycerol ⇌ UDP + Monoglucosyl-1,2 diisohexadecanoylglycerol | cytosol | - | ERIC2_RS17525 and ERIC2_RS09125 and ERIC2_RS20160 and ERIC2_RS00875 and ERIC2_RS01600 | -
isohexadecanoyl-UDP-glucosyltransferase (diglucosyl) | UDP-glucose + Monoglucosyl-1,2 diisohexadecanoylglycerol ⇌ UDP + Diglucosyl-1,2 diisohexadecanoylglycerol | cytosol | - | ERIC2_RS17525 and ERIC2_RS09125 and ERIC2_RS20160 and ERIC2_RS00875 and ERIC2_RS01600 | -
palmitoyl-UDP-glucosyltransferase (monoglucosyl) | UDP-glucose + 1,2-Diacyl-sn-glycerol dihexadecanoyl ⇌ UDP + Monoglucosyl-1,2 dipalmitoylglycerol | cytosol | - | ERIC2_RS17525 and ERIC2_RS09125 and ERIC2_RS20160 and ERIC2_RS00875 and ERIC2_RS01600 | -
palmitoyl-UDP-glucosyltransferase (diglucosyl) | UDP-glucose + Monoglucosyl-1,2 dipalmitoylglycerol ⇌ UDP + Diglucosyl-1,2 dipalmitoylglycerol | cytosol | - | ERIC2_RS17525 and ERIC2_RS09125 and ERIC2_RS20160 and ERIC2_RS00875 and ERIC2_RS01600 | -
FACOAL150(ISO) | ATP + CoA + fa3 → PPi + AMP + fa3coa | cytosol | 6.2.1.3 | ERIC2_RS08630 and ERIC2_RS20135 and ERIC2_RS08930 and ERIC2_RS08935 and ERIC2_RS09465 and ERIC2_RS20150 and ERIC2_RS02365 and ERIC2_RS07415 and ERIC2_RS09460 | -
Dihydrolipoamide:NAD+ oxidoreductase | NAD + Dihydrolipoamide ⇌ NADH + H+ + Lipoamide | cytosol | 1.8.1.4 | (ERIC2_RS06015 and ERIC2_RS04720) or ERIC2_RS04550 | -
isohexadecanoyl-lipoteichoic acid synthesis (n=24), linked, N-acetylglucosamine substituted | 24 UDP-N-acetylglucosamine + Isohexadecanoyllipoteichoic acid (n=24), linked, unsubstituted ⇌ 24 UDP + Isohexadecanoyllipoteichoic acid (n=24), linked, N-acetyl-D-glucosamine | cytosol | 2.7.8.- | ERIC2_RS01145 and ERIC2_RS00420 | -
6-phospho-beta-D-glucosyl-(1->4)-D-glucose 6-phosphoglucohydrolase | H2O + cellobiose 6-phoshate → D-Glucose + D-glucose-6-phosphate | cytosol | 3.2.1.86 | ERIC2_RS03610 | -
8-methyl-trans-non-2-enoyl-ACP:NAD+ oxidoreductase (A-specific) | NADH + H+ + 8-methyl-trans-non-2-enoyl-ACP → NAD + 8-methyl-nonanoyl-ACP | cytosol | 1.3.1.0 | ERIC2_RS03715 | -
8-methyl-nonanoyl-ACP:malonyl-[acyl-carrier-protein] C-acyltransferase (decarboxylating) | Malonyl-acyl-carrierprotein- + 8-methyl-nonanoyl-ACP → CO2 + ACP + 10-methyl-3-oxo-undecanoyl-ACP | cytosol | 2.3.1.0 | ERIC2_RS10510 and ERIC2_RS13890 and ERIC2_RS10490 and ERIC2_RS04445 and ERIC2_RS02860 | -
10-methyl-3-oxo-undecanoyl-ACP:NADP+ oxidoreductase | NADPH + H+ + 10-methyl-3-oxo-undecanoyl-ACP ⇌ NADP + 10-methyl-3-hydroxy-undecanoyl-ACP | cytosol | 1.1.1.0 | ERIC2_RS08370 and ERIC2_RS09970 and ERIC2_RS14280 and ERIC2_RS04405 and ERIC2_RS10500 | -
rxn04133 | H2O + 5-Hydroxyisourate → CO2 + H+ + Allantoin | cytosol | - | - | -
isopentadecanoyl-UDP-glucosyltransferase (monoglucosyl) | UDP-glucose + 1,2-Diisopentadecanoyl-sn-glycerol ⇌ UDP + Monoglucosyl-1,2 diisopentadecanoylglycerol | cytosol | - | ERIC2_RS17525 and ERIC2_RS09125 and ERIC2_RS20160 and ERIC2_RS00875 and ERIC2_RS01600 | -
isopentadecanoyl-UDP-glucosyltransferase (diglucosyl) | UDP-glucose + Monoglucosyl-1,2 diisopentadecanoylglycerol ⇌ UDP + Diglucosyl-1,2 diisopentadecanoylglycerol | cytosol | - | ERIC2_RS17525 and ERIC2_RS09125 and ERIC2_RS20160 and ERIC2_RS00875 and ERIC2_RS01600 | -
Acetamide amidohydrolase | H2O + Acetamide → NH3 + Acetate | cytosol | 3.5.1.4 | ERIC2_RS06840 | -
myristoyl-UDP-glucosyltransferase (monoglucosyl) | UDP-glucose + 1,2-Diacyl-sn-glycerol ditetradecanoyl ⇌ UDP + Monoglucosyl-1,2 dimyristoylglycerol | cytosol | - | ERIC2_RS17525 and ERIC2_RS09125 and ERIC2_RS20160 and ERIC2_RS00875 and ERIC2_RS01600 | -
myristoyl-UDP-glucosyltransferase (diglucosyl) | UDP-glucose + Monoglucosyl-1,2 dimyristoylglycerol ⇌ UDP + Diglucosyl-1,2 dimyristoylglycerol | cytosol | - | ERIC2_RS17525 and ERIC2_RS09125 and ERIC2_RS20160 and ERIC2_RS00875 and ERIC2_RS01600 | -
hydrogen peroxide reductase (thioredoxin) | H2O2 + trdrd → 2 H2O + trdox | cytosol | 1.11.1.- | ERIC2_RS14940 and ERIC2_RS05825 and ERIC2_RS13130 and ERIC2_RS14170 | -
myristoyl-lipoteichoic acid synthesis (n=24), linked, N-acetylglucosamine substituted | 24 UDP-N-acetylglucosamine + Myristoyllipoteichoic acid (n=24), linked, unsubstituted ⇌ 24 UDP + Myristoyllipoteichoic acid (n=24), linked, N-acetyl-D-glucosamine | cytosol | 2.7.8.- | ERIC2_RS01145 and ERIC2_RS00420 | -
Cystathionine L-homocysteine-lyase (deaminating) | H2O + Cystathionine → NH3 + Pyruvate + Homocysteine | cytosol | 4.4.1.8 | ERIC2_RS02845 and ERIC2_RS16850 | -
pyruvate ferredoxin oxidoreductase | CO2 + Acetyl-CoA + H+ + Reducedferredoxin ⇌ CoA + Pyruvate + Oxidizedferredoxin | cytosol | 1.2.7.1 | ERIC2_RS19330 or ERIC2_RS19325 or ERIC2_RS19325 or ERIC2_RS19330 | -
2-Acetolactate pyruvate-lyase (carboxylating) | TPP + ALCTT ⇌ Pyruvate + 2-Hydroxyethyl-ThPP | cytosol | 2.2.1.6 | ERIC2_RS17490 and ERIC2_RS17495 | -
(S)-2-Aceto-2-hydroxybutanoate pyruvate-lyase (carboxylating) | 2-Oxobutyrate + 2-Hydroxyethyl-ThPP ⇌ TPP + 2-Aceto-2-hydroxybutanoate | cytosol | 2.2.1.6 | ERIC2_RS17490 and ERIC2_RS17495 | -
sulphite reductase | 3 H2O + H2S + 3 Oxidizedferredoxin ⇌ 6 H+ + Sulfite + 3 Reducedferredoxin | cytosol | 1.8.7.1 | ERIC2_RS00720 | -
trans-Octodec-2-enoyl-ACP:NAD+ oxidoreductase (A-specific) | NADH + H+ + trans-Octodec-2-enoyl-ACP → NAD + Octodecanoyl-ACP | cytosol | 1.3.1.0 | ERIC2_RS03715 | -
2-Methylpropanoyl-CoA:oxygen 2,3-oxidoreductase | O2 + 2 Isobutyryl-CoA → 2 H2O + 2 Methacrylyl-CoA | cytosol | 1.3.99.2 | ERIC2_RS07410 and ERIC2_RS08700 | -
isotetradecanoyl-lipoteichoic acid synthesis (n=24), linked, N-acetylglucosamine substituted | 24 UDP-N-acetylglucosamine + Isotetradecanoyllipoteichoic acid (n=24), linked, unsubstituted ⇌ 24 UDP + Isotetradecanoyllipoteichoic acid (n=24), linked, N-acetyl-D-glucosamine | cytosol | 2.7.8.- | ERIC2_RS01145 and ERIC2_RS00420 | -
2-octaprenylphenol hydroxylase | O2 + 2 2-Octaprenylphenol → 2 2-Octaprenyl-6-hydroxyphenol | cytosol | - | - | -
Adenosine 3',5'-bisphosphate 3'-phosphohydrolase | H2O + Adenosine 3-5-bisphosphate → Phosphate + AMP | cytosol | 3.1.3.7 | - | -
TECA4S | H2O + 30 UDP-glucose + 30 UDP-N-acetyl-D-galactosamine → 30 UDP + 30 H+ + 30 UMP + tcam | cytosol | - | - | -
S-Adenosyl-L-methionine hydrolase | H+ + 5-Methylthioadenosine + L-Homoserine → H2O + S-Adenosyl-L-methionine | cytosol | 3.3.1.2 | - | -
Methyltransferase | S-Adenosyl-L-methionine + Tetrahydropteroyltri-L-glutamate → S-Adenosyl-homocysteine + H+ + 5-Methyltetrahydropteroyltri-L-glutamate | cytosol | 2.1.1.- | ERIC2_RS09335 | -
2-octaprenyl-6-methoxyphenol hydroxylase | O2 + 2-Octaprenyl-6-methoxyphenol → H2O + 2-Octaprenyl-6-methoxy-1,4-benzoquinone | cytosol | - | - | -
CDP-glycerol:poly(glycerophosphate) glycerophosphotransferase | 45 CDPglycerol + N-Acetyl-beta-D-mannosaminyl-1,4-N-acetyl-D- glucosaminyldiphosphoundecaprenol → 45 CMP + 45 H+ + Prenol-45n teichoic acid | cytosol | 2.7.8.12 | - | -
D-alanine-poly(phosphoribitol) ligase | 45 ATP + 45 D-Alanine + Prenol-45n teichoic acid → 45 PPi + 45 AMP + 90 H+ + Prenol-45n teichoic acid-alanine substituted | cytosol | 6.1.1.13 | - | -
Poly(glycerol-phosphate) alpha-glucosyltransferase | 45 UDP-glucose + Prenol-45n teichoic acid → 45 UDP + Prenol-45n teichoic acid-glucose substituted | cytosol | 2.4.1.52 | - | -
menaquinone biosynthesis protein-related | 2-Oxoglutarate + H+ + Isochorismate → CO2 + Pyruvate + SHCHC | cytosol | 2.5.1.64, 4.1.1.71, 4.1.3.- | - | -